One subsystem of AGORA2 Streptococcus agalactiae GB00865, a genome-scale metabolic model of Streptococcus agalactiae GB00865, version 2.01: 5 reactions and 10 genes.

1. acetolactate decarboxylase, EC 4.1.1.5
   (S)-2-Acetolactate + proton -> (R)-Acetoin + Carbon dioxide  (cytosol)
   Genes: WP_000005484.1 or SAG0341_RS116900

2. acetoin dehydrogenase complex, EC 2.3.1.190
   (R)-Acetoin + Coenzyme A + Nicotinamide adenine dinucleotide <-> Acetaldehyde + Acetyl-CoA + proton + Nicotinamide adenine dinucleotide - reduced  (cytosol)
   Genes: SAG0341_RS112450 and SAG0341_RS112455 and SAG0341_RS112465 and SAG0341_RS112460

3. R R butanediol dehydrogenase, EC 1.1.1.4
   R R 2 3 Butanediol + Nicotinamide adenine dinucleotide <-> (R)-Acetoin + proton + Nicotinamide adenine dinucleotide - reduced  (cytosol)
   Genes: SAG0341_RS118850

4. acetoacetyl-CoA reductase reversible
   Acetoacetyl-CoA + proton + Nicotinamide adenine dinucleotide phosphate - reduced -> (S)-3-hydroxybutanoyl-CoA(4-) + Nicotinamide adenine dinucleotide phosphate  (cytosol)
   Genes: (SAG0341_RS116100 or WP_000153115.1) or (WP_000153115.1 or SAG0341_RS116100)

5. succinate-semialdehyde dehydrogenase (NAD), reversible, EC 1.2.1.16, 1.2.1.24
   Water + Nicotinamide adenine dinucleotide + Succinic semialdehyde <-> 2 proton + Nicotinamide adenine dinucleotide - reduced + Succinate  (cytosol)
   Genes: SAG0341_RS119610

Subsystem: Butanoate metabolism